One subsystem of Path2Models BMID000000141120, a genome-scale metabolic model of Roseobacter litoralis (strain ATCC 49566 / DSM 6996 / JCM 21268 / NBRC 15278 / OCh 149): 1 reaction.
The model assigns no subsystems; reactions are grouped by the KEGG pathway of their KEGG reaction, so a group may be only a fragment of its pathway. Arrows are two-way because the pipeline did not curate directions.

1. 2-trans,6-trans-farnesol:NADP+ 1-oxidoreductase, EC 1.1.1.216
   H(+) + (2E,6E)-farnesal + NADPH <-> (2E,6E)-farnesol + NADP(+)  (intracellular)

Subsystem: Insect hormone biosynthesis